Lactobacillus reuteri strain 121 (Tjmoutinho/Lactobacillus): Reactions with no subsystem (part 1 of 2)
Organism: Limosilactobacillus reuteri
278 reactions and 198 genes.

reaction | equation | compartment | EC | gene rule | PMID
rxn00390_c: N-Acyl-L-aspartate amidohydrolase | H2O + N-Acyl-L-aspartate <=> L-Aspartate + Carboxylic acid | cytosol | 3.5.1.15 | 1598_._276_._peg_._2180 | -
rxn12637_c: aminopeptidase | H2O + gly-asp-L <=> Glycine + L-Aspartate | cytosol | 3.4.13.18 | 1598_._276_._peg_._2216 or 1598_._276_._peg_._375 | -
rxn12846_c: Gly-Phe aminopeptidase | H2O + Gly-Phe <=> Glycine + L-Phenylalanine | cytosol | 3.4.11.2 | 1598_._276_._peg_._2216 or 1598_._276_._peg_._375 | -
rxn12641_c: aminopeptidase | H2O + L-alanylglycine <=> Glycine + L-Alanine | cytosol | 3.4.13.18 | 1598_._276_._peg_._2216 or 1598_._276_._peg_._375 | -
rxn12847_c: Gly-Try aminopeptidase | H2O + Gly-Tyr <=> Glycine + L-Tyrosine | cytosol | 3.4.11.2 | 1598_._276_._peg_._2216 or 1598_._276_._peg_._375 | -
rxn12646_c: aminopeptidase | H2O + Gly-Gln <=> Glycine + L-Glutamine | cytosol | 3.4.13.18 | 1598_._276_._peg_._2216 or 1598_._276_._peg_._375 | -
rxn12844_c: Gly-Cys aminopeptidase | H2O + Gly-Cys <=> Glycine + L-Cysteine | cytosol | 3.4.11.2 | 1598_._276_._peg_._2216 or 1598_._276_._peg_._375 | -
rxn12634_c: methionyl aminopeptidase | H2O + gly-glu-L <=> L-Glutamate + Glycine | cytosol | - | 1598_._276_._peg_._2216 or 1598_._276_._peg_._375 | -
rxn01210_c: 10-Formyltetrahydrofolate:L-glutamate ligase (ADP-forming) | ATP + L-Glutamate + 10-Formyltetrahydrofolate => ADP + Phosphate + H+ + 10-Formyl-THF-L-glutamate | cytosol | 6.3.2.12, 6.3.2.17 | (1598_._276_._peg_._1049 or 1598_._276_._peg_._278) and (1598_._276_._peg_._1049 or 1598_._276_._peg_._278) | -
rxn12640_c: methionyl aminopeptidase | H2O + ala-L-glu-L <=> L-Glutamate + L-Alanine | cytosol | - | 1598_._276_._peg_._2216 or 1598_._276_._peg_._375 | -
rxn02339_c: 4-Hydroxy-L-glutamate:2-oxoglutarate aminotransferase | 2-Oxoglutarate + 4-Hydroxy-L-glutamate <=> L-Glutamate + 4-Hydroxy-2-oxoglutarate | cytosol | 2.6.1.23 | 1598_._276_._peg_._1542 or 1598_._276_._peg_._2217 or 1598_._276_._peg_._931 | -
rxn00181_c: ATP:L-glutamate 1-phosphotransferase | ATP + L-Glutamate + H+ <=> ADP + L-Glutamyl 1-phosphate | cytosol | 2.7.2.13 | 1598_._276_._peg_._1199 | -
bio1: GramPositiveBiomass auto biomass | 41.2914 ATP + 0.00793966 NAD + 0.00793966 NADP + 0.00793966 CoA + 0.00793966 FAD + 0.00793966 Pyridoxal phosphate + 0.00793966 S-Adenosyl-L-methionine + 0.261005 L-Glutamate + 0.00793966 Heme + 0.00793966 Mn2+ + 0.409331 Glycine + 0.00793966 Zn2+ + 0.267561 L-Alanine + 0.0424026 GTP + 0.323695 L-Lysine + 0.148326 L-Aspartate + 0.00793966 GSH + 0.00793966 Sulfate + 0.193398 L-Arginine + 0.0261242 CTP + 0.261005 L-Glutamine + 0.216753 L-Serine + 0.00793966 TPP + 0.00793966 Cu2+ + 0.113498 L-Methionine + 0.0282247 UTP + 0.00793966 Ca2+ + 0.0544956 L-Tryptophan + 0.176189 L-Phenylalanine + 41.257 H+ + 0.11104 L-Tyrosine + 0.056954 L-Cysteine + 0.00793966 Tetrahydrofolate + 0.00793966 Cl- + 0.34746 L-Leucine + 0.0163919 dATP + 0.00793966 Putrescine + 0.0819482 L-Histidine + 0.161028 L-Proline + 0.148326 L-Asparagine + 0.00793966 Co2+ + 0.307716 L-Valine + 0.186842 L-Threonine + 0.00793966 Calomide + 0.00793966 10-Formyltetrahydrofolate + 0.00793966 K+ + 0.00793966 Riboflavin + 0.0104845 dGTP + 0.00793966 Mg + 0.00793966 Spermidine + 0.270429 L-Isoleucine + 0.00793966 5-Methyltetrahydrofolate + 0.0104845 dCTP + 0.0163919 TTP + 0.00793966 Siroheme + 0.00180606 Bactoprenyl diphosphate + 0.00793966 Fe2+ + 0.00793966 fe3 + 0.00180606 tcam + 0.00793966 ACP + 0.00793966 2-Demethylmenaquinone 8 + 0.00793966 Menaquinone 8 + 0.00858713 phosphatidylethanolamine dioctadecanoyl + 0.00858713 Phosphatidylglycerol dioctadecanoyl + 0.00793966 Ubiquinone-8 + 0.00180606 Peptidoglycan polymer (n subunits) + 0.00180606 glycerol teichoic acid (n=45), linked, unsubstituted + 0.00180606 glycerol teichoic acid (n=45), linked, D-ala substituted + 0.00180606 glycerol teichoic acid (n=45), linked, glucose substituted + 0.00858713 Diisoheptadecanoylphosphatidylethanolamine + 0.00858713 Dianteisoheptadecanoylphosphatidylethanolamine + 0.00858713 Diisoheptadecanoylphosphatidylglycerol + 0.00858713 Dianteisoheptadecanoylphosphatidylglycerol + 0.00180606 Stearoyllipoteichoic acid (n=24), linked, unsubstituted + 0.00180606 Isoheptadecanoyllipoteichoic acid (n=24), linked, unsubstituted + 0.00180606 Anteisoheptadecanoyllipoteichoic acid (n=24), linked, unsubstituted + 0.00180606 Stearoyllipoteichoic acid (n=24), linked, glucose substituted + 0.00180606 Isoheptadecanoyllipoteichoic acid (n=24), linked, glucose substituted + 0.00180606 Anteisoheptadecanoyllipoteichoic acid (n=24), linked, glucose substituted + 0.00180606 Stearoyllipoteichoic acid (n=24), linked, N-acetyl-D-glucosamine + 0.00180606 Isoheptadecanoyllipoteichoic acid (n=24), linked, N-acetyl-D-glucosamine + 0.00180606 Anteisoheptadecanoyllipoteichoic acid (n=24), linked, N-acetyl-D-glucosamine + 0.00180606 Stearoyllipoteichoic acid (n=24), linked, D-alanine substituted + 0.00180606 Isoheptadecanoyllipoteichoic acid (n=24), linked, D-alanine substituted + 0.00180606 Anteisoheptadecanoyllipoteichoic acid (n=24), linked, D-alanine substituted + 0.00858713 Stearoylcardiolipin (B. subtilis) + 0.00858713 Isoheptadecanoylcardiolipin (B. subtilis) + 0.00858713 Anteisoheptadecanoylcardiolipin (B. subtilis) + Protein biosynthesis + DNA replication + RNA transcription => 45.354 H2O + 41.257 ADP + 41.2491 Phosphate + 0.184899 PPi + 0.00793966 Dimethylbenzimidazole + 0.00793966 Cobinamide + Biomass + 0.00793966 apo-ACP + 0.00722423 Peptidoglycan polymer (n-1 subunits) | cytosol | - | - | -
rxn10199_c: Peptidoglycan subunit synthesis | Undecaprenyl-diphospho-N-acetylmuramoyl--N-acetylglucosamine-L-ala-D-glu-meso-2-6-diaminopimeloyl-D-ala-D-ala + Peptidoglycan polymer (n-1 subunits) <=> Bactoprenyl diphosphate + Peptidoglycan polymer (n subunits) | cytosol | - | 1598_._276_._peg_._286 or 1598_._276_._peg_._660 | -
rxn10196_c: Teichoic acid (D-alanine substituted) export | Prenol-45n teichoic acid-alanine substituted + Peptidoglycan polymer (n-1 subunits) => H+ + Undecaprenylphosphate + glycerol teichoic acid (n=45), linked, D-ala substituted | cytosol | 3.6.3.40 | - | -
rxn10195_c: Teichoic acid (glucose substituted) export | Prenol-45n teichoic acid-glucose substituted + Peptidoglycan polymer (n-1 subunits) => H+ + Undecaprenylphosphate + glycerol teichoic acid (n=45), linked, glucose substituted | cytosol | 3.6.3.40 | - | -
rxn10194_c: Teichoic acid (unsubstituted) export | Prenol-45n teichoic acid + Peptidoglycan polymer (n-1 subunits) => H+ + Undecaprenylphosphate + glycerol teichoic acid (n=45), linked, unsubstituted | cytosol | 3.6.3.40 | - | -
rxn12644_c: methionyl aminopeptidase | H2O + ala-L-Thr-L <=> L-Alanine + L-Threonine | cytosol | - | 1598_._276_._peg_._2216 or 1598_._276_._peg_._375 | -
rxn12639_c: aminopeptidase | H2O + Ala-Gln <=> L-Alanine + L-Glutamine | cytosol | 3.4.13.18 | 1598_._276_._peg_._2216 or 1598_._276_._peg_._375 | -
rxn12633_c: aminopeptidase | H2O + ala-L-asp-L <=> L-Alanine + L-Aspartate | cytosol | 3.4.13.18 | 1598_._276_._peg_._2216 or 1598_._276_._peg_._375 | -
rxn12642_c: aminopeptidase | H2O + Ala-His <=> L-Alanine + L-Histidine | cytosol | 3.4.13.18 | 1598_._276_._peg_._2216 or 1598_._276_._peg_._375 | -
rxn12636_c: methionyl aminopeptidase | H2O + H+ + met-L-ala-L <=> L-Alanine + L-Methionine | cytosol | - | 1598_._276_._peg_._2216 or 1598_._276_._peg_._375 | -
rxn12635_c: aminopeptidase | H2O + Gly-Met <=> Glycine + L-Methionine | cytosol | 3.4.13.18 | 1598_._276_._peg_._2216 or 1598_._276_._peg_._375 | -
rxn12845_c: Gly-Leu aminopeptidase | H2O + Gly-Leu <=> Glycine + L-Leucine | cytosol | 3.4.11.2 | 1598_._276_._peg_._2216 or 1598_._276_._peg_._375 | -
rxn03094_c: Glycodeoxycholate amidohydrolase | H2O + Glycodeoxycholate <=> Glycine + Deoxycholate | cytosol | 3.5.1.24 | 1598_._276_._peg_._2138 or 1598_._276_._peg_._266 | -
rxn12645_c: methionyl aminopeptidase | H2O + gly-asn-L <=> Glycine + L-Asparagine | cytosol | - | 1598_._276_._peg_._2216 or 1598_._276_._peg_._375 | -
rxn03095_c: Taurodeoxycholate amidohydrolase | H2O + Taurodeoxycholate <=> Taurine + Deoxycholate | cytosol | 3.5.1.24 | 1598_._276_._peg_._2138 or 1598_._276_._peg_._266 | -
rxn09310_c: thiazole phosphate synthesis | ATP + L-Tyrosine + L-Cysteine + 1-deoxy-D-xylulose5-phosphate => H2O + CO2 + PPi + AMP + L-Alanine + 2 H+ + 4-Methyl-5--2-phosphoethyl-thiazole + 4-Hydroxy-benzylalcohol | cytosol | - | 1598_._276_._peg_._948 | -
rxn06062_c: O-Acylcarnitine acylhydrolase | H2O + O-Acylcarnitine <=> Carboxylic acid + H+ + Carnitine | cytosol | 3.1.1.28 | 1598_._276_._peg_._974 | -
rxn07056_c: rxn07056 | H2O + Amide <=> NH3 + Carboxylic acid | cytosol | 3.5.1.1, 3.5.1.12, 3.5.1.19 | 1598_._276_._peg_._825 | -
rxn10298_c: palmitoyl-lipoteichoic acid synthesis (n=24), linked, glucose substituted | 24 UDP-glucose + Palmitoyllipoteichoic acid (n=24), linked, unsubstituted <=> 24 UDP + Palmitoyllipoteichoic acid (n=24), linked, glucose substituted | cytosol | 2.4.1.52 | 1598_._276_._peg_._1644 or 1598_._276_._peg_._760 | -
rxn05457_c: [Acyl-carrier-protein] acetyltransferase | CoA + Myristoyl-ACP <=> Myristoyl-CoA + ACP | cytosol | - | 1598_._276_._peg_._591 | -
rxn05459_c: stearyl-ACP:[acyl-carrier-protein] transferase | CoA + H+ + Octodecanoyl-ACP <=> strcoa + ACP | cytosol | 2.3.1.3 | 1598_._276_._peg_._591 | -
rxn05453_c: 13-methyl-tetra-decanoyl-ACP:[acyl-carrier-protein] transferase | CoA + 2 H+ + 13-methyl-tetra-decanoyl-ACP <=> fa3coa + ACP | cytosol | 2.3.1.0 | 1598_._276_._peg_._591 | -
rxn05358_c: 2-methylbutanoyl-CoA:[acyl-carrier-protein] transferase | 2-Methylbutyryl-CoA + ACP <=> CoA + H+ + 2-methylbutyryl-ACP | cytosol | 2.3.1.0 | 1598_._276_._peg_._591 | -
rxn05359_c: 4-methyl-3-oxo-hexanoyl-ACP:malonyl-[acyl-carrier-protein] C-acyltransferase (decarboxylating) | Malonyl-acyl-carrierprotein- + 2-methylbutyryl-ACP => CO2 + ACP + 4-methyl-3-oxo-hexanoyl-ACP | cytosol | 2.3.1.0 | 1598_._276_._peg_._589 and 1598_._276_._peg_._593 | -
rxn05408_c: 2-methylpropionyl-CoA:[acyl-carrier-protein] transferase | Isobutyryl-CoA + ACP <=> CoA + H+ + isobutyryl-ACP | cytosol | 2.3.1.0 | 1598_._276_._peg_._591 | -
rxn05409_c: 2-methylpropionyl-ACP:malonyl-[acyl-carrier-protein] C-acyltransferase (decarboxylating) | Malonyl-acyl-carrierprotein- + isobutyryl-ACP => CO2 + ACP + 4-methyl-3-oxo-pentanoyl-ACP | cytosol | 2.3.1.0 | 1598_._276_._peg_._589 and 1598_._276_._peg_._593 | -
rxn05452_c: 14-methyl-hexa-decanoyl-ACP:[acyl-carrier-protein] transferase | CoA + 2 H+ + 14-methyl-hexa-decanoyl-ACP <=> fa12coa + ACP | cytosol | 2.3.1.0 | 1598_._276_._peg_._591 | -
rxn10215_c: anteisoheptadecanoyl-1-acylglycerol-3-phosphate O-acyltransferase | fa12coa + 1-anteisoheptadecanoyl-sn-glycerol 3-phosphate => CoA + H+ + 1,2-dianteisoheptadecanoyl-sn-glycerol 3-phosphate | cytosol | 2.3.1.51 | - | -
rxn10254_c: anteisoheptadecanoyl-Diacylglycerol kinase | ATP + 1,2-Dianteisoheptadecanoyl-sn-glycerol <=> ADP + 1,2-dianteisoheptadecanoyl-sn-glycerol 3-phosphate | cytosol | 2.7.1.107 | 1598_._276_._peg_._818 | -
rxn10221_c: anteisoheptadecanoyl-phosphatidate cytidylyltransferase | CTP + 1,2-dianteisoheptadecanoyl-sn-glycerol 3-phosphate <=> PPi + H+ + CDP-1,2-dianteisoheptadecanoylglycerol | cytosol | 2.7.7.41 | 1598_._276_._peg_._870 | -
rxn10260_c: anteisoheptadecanoyl-CDPdiacylglycerol:sn-glycerol-3-phosphate 3-phosphatidyltransferase | Glycerol-3-phosphate + CDP-1,2-dianteisoheptadecanoylglycerol <=> CMP + Dianteisoheptadecanoylphosphatidylglycerophosphate | cytosol | 2.7.8.5 | 1598_._276_._peg_._1038 | -
rxn10266_c: anteisoheptadecanoyl-Phosphatidylglycerophosphate phosphohydrolase | H2O + Dianteisoheptadecanoylphosphatidylglycerophosphate => Phosphate + H+ + Dianteisoheptadecanoylphosphatidylglycerol | cytosol | 3.1.3.27 | - | -
rxn10338_c: anteisoheptadecanoyl-cardiolipin synthase | 2 Dianteisoheptadecanoylphosphatidylglycerol => Glycerol + Anteisoheptadecanoylcardiolipin (B. subtilis) | cytosol | - | - | -
rxn08669_c: Glycerophosphodiester phosphodiesterase (Glycerophosphoglycerol) | H2O + Glycerophosphoglycerol <=> H+ + Glycerol-3-phosphate + Glycerol | cytosol | 3.1.4.46 | 1598_._276_._peg_._1632 | -
rxn10262_c: isopentadecanoyl-CDPdiacylglycerol:sn-glycerol-3-phosphate 3-phosphatidyltransferase | Glycerol-3-phosphate + CDP-1,2-diisopentadecanoylglycerol <=> CMP + Diisopentadecanoylphosphatidylglycerophosphate | cytosol | 2.7.8.5 | 1598_._276_._peg_._1038 | -
rxn10263_c: anteisopentadecanoyl-CDPdiacylglycerol:sn-glycerol-3-phosphate 3-phosphatidyltransferase | Glycerol-3-phosphate + CDP-1,2-dianteisopentadecanoylglycerol <=> CMP + Dianteisopentadecanoylphosphatidylglycerophosphate | cytosol | 2.7.8.5 | 1598_._276_._peg_._1038 | -
rxn09111_c: Phosphatidylglycerol synthase (n-C16:0) | Glycerol-3-phosphate + CDP-1,2-dihexadecanoylglycerol <=> CMP + Phosphatidylglycerophosphate dihexadecanoyl | cytosol | 2.7.8.5 | 1598_._276_._peg_._1038 | -
rxn09114_c: Phosphatidylglycerol synthase (n-C18:1) | Glycerol-3-phosphate + CDP-1,2-dioctadec-11-enoylglycerol <=> CMP + Phosphatidylglycerophosphate dioctadec-11-enoyl | cytosol | 2.7.8.5 | 1598_._276_._peg_._1038 | -
rxn10264_c: isohexadecanoyl-CDPdiacylglycerol:sn-glycerol-3-phosphate 3-phosphatidyltransferase | Glycerol-3-phosphate + CDP-1,2-diisohexadecanoylglycerol <=> CMP + Diisohexadecanoylphosphatidylglycerophosphate | cytosol | 2.7.8.5 | 1598_._276_._peg_._1038 | -
rxn09113_c: Phosphatidylglycerol synthase (n-C18:0) | Glycerol-3-phosphate + CDP-1,2-dioctadecanoylglycerol <=> CMP + Phosphatidylglycerophosphate dioctadecanoyl | cytosol | 2.7.8.5 | 1598_._276_._peg_._1038 | -
rxn09110_c: Phosphatidylglycerol synthase (n-C14:1) | Glycerol-3-phosphate + CDP-1,2-ditetradec-7-enoylglycerol <=> CMP + Phosphatidylglycerophosphate ditetradec-7-enoyl | cytosol | 2.7.8.5 | 1598_._276_._peg_._1038 | -
rxn09109_c: Phosphatidylglycerol synthase (n-C14:0) | Glycerol-3-phosphate + CDP-1,2-ditetradecanoylglycerol <=> CMP + Phosphatidylglycerophosphate ditetradecanoyl | cytosol | 2.7.8.5 | 1598_._276_._peg_._1038 | -
rxn10259_c: isoheptadecanoyl-CDPdiacylglycerol:sn-glycerol-3-phosphate 3-phosphatidyltransferase | Glycerol-3-phosphate + CDP-1,2-diisoheptadecanoylglycerol <=> CMP + Diisoheptadecanoylphosphatidylglycerophosphate | cytosol | 2.7.8.5 | 1598_._276_._peg_._1038 | -
rxn10265_c: isoheptadecanoyl-Phosphatidylglycerophosphate phosphohydrolase | H2O + Diisoheptadecanoylphosphatidylglycerophosphate => Phosphate + H+ + Diisoheptadecanoylphosphatidylglycerol | cytosol | 3.1.3.27 | - | -
rxn10337_c: isoheptadecanoyl-cardiolipin synthase | 2 Diisoheptadecanoylphosphatidylglycerol => Glycerol + Isoheptadecanoylcardiolipin (B. subtilis) | cytosol | - | - | -
rxn10261_c: isotetradecanoyl-CDPdiacylglycerol:sn-glycerol-3-phosphate 3-phosphatidyltransferase | Glycerol-3-phosphate + CDP-1,2-diisotetradecanoylglycerol <=> CMP + Diisotetradecanoylphosphatidylglycerophosphate | cytosol | 2.7.8.5 | 1598_._276_._peg_._1038 | -
rxn09108_c: Phosphatidylglycerol synthase (n-C12:0) | Glycerol-3-phosphate + CDP-1,2-didodecanoylglycerol <=> CMP + Phosphatidylglycerophosphate didodecanoyl | cytosol | 2.7.8.5 | 1598_._276_._peg_._1038 | -
rxn09112_c: Phosphatidylglycerol synthase (n-C16:1) | Glycerol-3-phosphate + CDP-1,2-dihexadec-9-enoylglycerol <=> CMP + Phosphatidylglycerophosphate dihexadec-9-enoyl | cytosol | 2.7.8.5 | 1598_._276_._peg_._1038 | -
rxn10206_c: anteisoheptadecanoyl-glycerol-3-phosphate O-acyltransferase | Glycerol-3-phosphate + fa12coa => CoA + 1-anteisoheptadecanoyl-sn-glycerol 3-phosphate | cytosol | 2.3.1.15 | - | -
rxn08822_c: Lysophospholipase L2 (2-acylglycerophosphotidate, n-C18:0) | 2 H+ + Glycerol-3-phosphate + ocdca => H2O + 2-octadecanoyl-sn-glycerol 3-phosphate | cytosol | 3.1.1.5 | - | -
rxn09128_c: Phospholipase A1 (phosphatidate, n-C18:0) (periplasm) | H+ + ocdca + 2-octadecanoyl-sn-glycerol 3-phosphate => H2O + 1,2-dioctadecanoyl-sn-glycerol 3-phosphate | cytosol | 3.1.1.32 | - | -
rxn08311_c: CDP-diacylglycerol synthetase (n-C18:0) | CTP + 1,2-dioctadecanoyl-sn-glycerol 3-phosphate <=> PPi + H+ + CDP-1,2-dioctadecanoylglycerol | cytosol | 2.7.7.41 | 1598_._276_._peg_._870 | -
rxn08299_c: diacylglycerol kinase (n-C18:0) | ATP + 1,2-Diacyl-sn-glycerol dioctadecanoyl <=> ADP + 1,2-dioctadecanoyl-sn-glycerol 3-phosphate | cytosol | 2.7.1.107 | 1598_._276_._peg_._818 | -
rxn10205_c: isoheptadecanoyl-glycerol-3-phosphate O-acyltransferase | Glycerol-3-phosphate + fa11coa => CoA + 1-isoheptadecanoyl-sn-glycerol 3-phosphate | cytosol | 2.3.1.15 | - | -
rxn10214_c: isoheptadecanoyl-1-acylglycerol-3-phosphate O-acyltransferase | fa11coa + 1-isoheptadecanoyl-sn-glycerol 3-phosphate => CoA + H+ + 1,2-diisoheptadecanoyl-sn-glycerol 3-phosphate | cytosol | 2.3.1.51 | - | -
rxn10253_c: isoheptadecanoyl-Diacylglycerol kinase | ATP + 1,2-Diisoheptadecanoyl-sn-glycerol <=> ADP + 1,2-diisoheptadecanoyl-sn-glycerol 3-phosphate | cytosol | 2.7.1.107 | 1598_._276_._peg_._818 | -
rxn10220_c: isoheptadecanoyl-phosphatidate cytidylyltransferase | CTP + 1,2-diisoheptadecanoyl-sn-glycerol 3-phosphate <=> PPi + H+ + CDP-1,2-diisoheptadecanoylglycerol | cytosol | 2.7.7.41 | 1598_._276_._peg_._870 | -
rxn10226_c: isoheptadecanoyl-CDPdiacylglycerol-serine O-phosphatidyltransferase | L-Serine + CDP-1,2-diisoheptadecanoylglycerol => CMP + 2 H+ + Diisoheptadecanoylphosphatidylserine | cytosol | 2.7.8.8 | - | -
rxn10232_c: isoheptadecanoyl-phosphatidylserine decarboxylase | 2 H+ + Diisoheptadecanoylphosphatidylserine => CO2 + Diisoheptadecanoylphosphatidylethanolamine | cytosol | 4.1.1.65 | - | -
rxn10227_c: anteisoheptadecanoyl-CDPdiacylglycerol-serine O-phosphatidyltransferase | L-Serine + CDP-1,2-dianteisoheptadecanoylglycerol => CMP + 2 H+ + Dianteisoheptadecanoylphosphatidylserine | cytosol | 2.7.8.8 | - | -
rxn10233_c: anteisoheptadecanoyl-phosphatidylserine decarboxylase | 2 H+ + Dianteisoheptadecanoylphosphatidylserine => CO2 + Dianteisoheptadecanoylphosphatidylethanolamine | cytosol | 4.1.1.65 | - | -
rxn05451_c: 12-methyl-tetra-decanoyl-ACP:[acyl-carrier-protein] transferase | CoA + 2 H+ + 12-methyl-tetra-decanoyl-ACP <=> fa4coa + ACP | cytosol | 2.3.1.0 | 1598_._276_._peg_._591 | -
rxn05455_c: 12-methyl-tridecanoyl-ACP:[acyl-carrier-protein] transferase | CoA + 2 H+ + 12-methyl-tridecanoyl-ACP <=> fa1coa + ACP | cytosol | 2.3.1.0 | 1598_._276_._peg_._591 | -
rxn05454_c: 15-methyl-hexa-decanoyl-ACP:[acyl-carrier-protein] transferase | CoA + 2 H+ + 15-methyl-hexa-decanoyl-ACP <=> fa11coa + ACP | cytosol | 2.3.1.0 | 1598_._276_._peg_._591 | -
rxn05456_c: 14-methyl-pentadecanoyl-ACP:[acyl-carrier-protein] transferase | CoA + 2 H+ + 14-methyl-pentadecanoyl-ACP <=> fa6coa + ACP | cytosol | 2.3.1.0 | 1598_._276_._peg_._591 | -
rxn05383_c: 3-methylbutanoyl-CoA:[acyl-carrier-protein] transferase | Isovaleryl-CoA + ACP <=> CoA + H+ + isovaleryl-ACP | cytosol | 2.3.1.0 | 1598_._276_._peg_._591 | -
rxn05384_c: 3-methylbutanoyl-ACP:malonyl-[acyl-carrier-protein] C-acyltransferase (decarboxylating) | Malonyl-acyl-carrierprotein- + isovaleryl-ACP => CO2 + ACP + 5-methyl-3-oxo-hexanoyl-ACP | cytosol | 2.3.1.0 | 1598_._276_._peg_._589 and 1598_._276_._peg_._593 | -
rxn05385_c: 5-methyl-3-oxo-hexanoyl-ACP:NADP+ oxidoreductase | NADPH + H+ + 5-methyl-3-oxo-hexanoyl-ACP => NADP + 5-methyl-3-hydroxy-hexanoyl-ACP | cytosol | 1.1.1.0 | - | -
rxn05386_c: 5-methyl-3-hydroxy-hexanoyl-ACP hydro-lyase | 5-methyl-3-hydroxy-hexanoyl-ACP => H2O + 5-methyl-trans-hex-2-enoyl-ACP | cytosol | 4.2.1.0 | - | -
rxn05439_c: 5-methyl-trans-hex-2-enoyl-ACP:NAD+ oxidoreductase (A-specific) | NADH + H+ + 5-methyl-trans-hex-2-enoyl-ACP => NAD + 5-methyl-hexanoyl-ACP | cytosol | 1.3.1.0 | 1598_._276_._peg_._599 | -
rxn05388_c: 5-methyl-hexanoyl-ACP:malonyl-[acyl-carrier-protein] C-acyltransferase (decarboxylating) | Malonyl-acyl-carrierprotein- + 5-methyl-hexanoyl-ACP => CO2 + ACP + 7-methyl-3-oxo-octanoyl-ACP | cytosol | 2.3.1.0 | 1598_._276_._peg_._589 and 1598_._276_._peg_._593 | -
rxn05389_c: 7-methyl-3-oxo-octanoyl-ACP:NADP+ oxidoreductase | NADPH + H+ + 7-methyl-3-oxo-octanoyl-ACP => NADP + 7-methyl-3-hydroxy-octanoyl-ACP | cytosol | 1.1.1.0 | - | -
rxn05390_c: 7-methyl-3-hydroxy-octanoyl-ACP hydro-lyase | 7-methyl-3-hydroxy-octanoyl-ACP => H2O + 7-methyl-trans-oct-2-enoyl-ACP | cytosol | 4.2.1.0 | - | -
rxn05440_c: 7-methyl-trans-oct-2-enoyl-ACP:NAD+ oxidoreductase (A-specific) | NADH + H+ + 7-methyl-trans-oct-2-enoyl-ACP => NAD + 7-methyl-octanoyl-ACP | cytosol | 1.3.1.0 | 1598_._276_._peg_._599 | -
rxn05392_c: 7-methyl-octanoyl-ACP:malonyl-[acyl-carrier-protein] C-acyltransferase (decarboxylating) | Malonyl-acyl-carrierprotein- + 7-methyl-octanoyl-ACP => CO2 + ACP + 9-methyl-3-oxo-decanoyl-ACP | cytosol | 2.3.1.0 | 1598_._276_._peg_._589 and 1598_._276_._peg_._593 | -
rxn05393_c: 9-methyl-3-oxo-decanoyl-ACP:NADP+ oxidoreductase | NADPH + H+ + 9-methyl-3-oxo-decanoyl-ACP => NADP + 9-methyl-3-hydroxy-decanoyl-ACP | cytosol | 1.1.1.0 | - | -
rxn05394_c: 9-methyl-3-hydroxy-decanoyl-ACP hydro-lyase | 9-methyl-3-hydroxy-decanoyl-ACP => H2O + 9-methyl-trans-dec-2-enoyl-ACP | cytosol | 4.2.1.0 | - | -
rxn05441_c: 9-methyl-trans-dec-2-enoyl-ACP:NAD+ oxidoreductase (A-specific) | NADH + H+ + 9-methyl-trans-dec-2-enoyl-ACP => NAD + 9-methyl-decanoyl-ACP | cytosol | 1.3.1.0 | 1598_._276_._peg_._599 | -
rxn05396_c: 9-methyl-decanoyl-ACP:malonyl-[acyl-carrier-protein] C-acyltransferase (decarboxylating) | Malonyl-acyl-carrierprotein- + 9-methyl-decanoyl-ACP => CO2 + ACP + 11-methyl-3-oxo-dodecanoyl-ACP | cytosol | 2.3.1.0 | 1598_._276_._peg_._589 and 1598_._276_._peg_._593 | -
rxn05397_c: 11-methyl-3-oxo-dodecanoyl-ACP:NADP+ oxidoreductase | NADPH + H+ + 11-methyl-3-oxo-dodecanoyl-ACP => NADP + 11-methyl-3-hydroxy-dodecanoyl-ACP | cytosol | 1.1.1.0 | - | -
rxn05398_c: 11-methyl-3-hydroxy-dodecanoyl-ACP hydro-lyase | 11-methyl-3-hydroxy-dodecanoyl-ACP => H2O + 11-methyl-trans-dodec-2-enoyl-ACP | cytosol | 4.2.1.0 | - | -
rxn05442_c: 11-methyl-trans-dodec-2-enoyl-ACP:NAD+ oxidoreductase (A-specific) | NADH + H+ + 11-methyl-trans-dodec-2-enoyl-ACP => NAD + 11-methyl-dodecanoyl-ACP | cytosol | 1.3.1.0 | 1598_._276_._peg_._599 | -
rxn05400_c: 11-methyl-dodecanoyl-ACP:malonyl-[acyl-carrier-protein] C-acyltransferase (decarboxylating) | Malonyl-acyl-carrierprotein- + 11-methyl-dodecanoyl-ACP => CO2 + ACP + 13-methyl-3-oxo-tetra-decanoyl-ACP | cytosol | 2.3.1.0 | 1598_._276_._peg_._589 and 1598_._276_._peg_._593 | -
rxn05401_c: 13-methyl-3-oxo-tetra-decanoyl-ACP:NADP+ oxidoreductase | NADPH + H+ + 13-methyl-3-oxo-tetra-decanoyl-ACP => NADP + 13-methyl-3-hydroxy-tetra-decanoyl-ACP | cytosol | 1.1.1.0 | - | -
rxn05402_c: 13-methyl-3-hydroxy-tetra-decanoyl-ACP hydro-lyase | 13-methyl-3-hydroxy-tetra-decanoyl-ACP => H2O + 13-methyl-trans-tetra-dec-2-enoyl-ACP | cytosol | 4.2.1.0 | - | -
rxn05443_c: 13-methyl-trans-tetra-dec-2-enoyl-ACP:NAD+ oxidoreductase (A-specific) | NADH + H+ + 13-methyl-trans-tetra-dec-2-enoyl-ACP => NAD + 13-methyl-tetra-decanoyl-ACP | cytosol | 1.3.1.0 | 1598_._276_._peg_._599 | -
rxn05404_c: 13-methyl-tetra-decanoyl-ACP:malonyl-[acyl-carrier-protein] C-acyltransferase (decarboxylating) | Malonyl-acyl-carrierprotein- + 13-methyl-tetra-decanoyl-ACP => CO2 + ACP + 15-methyl-3-oxo-hexa-decanoyl-ACP | cytosol | 2.3.1.0 | 1598_._276_._peg_._589 and 1598_._276_._peg_._593 | -
rxn05405_c: 15-methyl-3-oxo-hexa-decanoyl-ACP:NADP+ oxidoreductase | NADPH + H+ + 15-methyl-3-oxo-hexa-decanoyl-ACP => NADP + 15-methyl-3-hydroxy-hexa-decanoyl-ACP | cytosol | 1.1.1.0 | - | -
rxn05406_c: 15-methyl-3-hydroxy-hexa-decanoyl-ACP hydro-lyase | 15-methyl-3-hydroxy-hexa-decanoyl-ACP => H2O + 15-methyl-trans-hexa-dec-2-enoyl-ACP | cytosol | 4.2.1.0 | - | -
rxn05444_c: 15-methyl-trans-hexa-dec-2-enoyl-ACP:NAD+ oxidoreductase (A-specific) | NADH + H+ + 15-methyl-trans-hexa-dec-2-enoyl-ACP => NAD + 15-methyl-hexa-decanoyl-ACP | cytosol | 1.3.1.0 | 1598_._276_._peg_._599 | -
rxn05360_c: 4-methyl-3-oxo-hexanoyl-ACP:NADP+ oxidoreductase | NADPH + H+ + 4-methyl-3-oxo-hexanoyl-ACP => NADP + 4-methyl-3-hydroxy-hexanoyl-ACP | cytosol | 1.1.1.0 | - | -
rxn05361_c: 4-methyl-3-hydroxy-hexanoyl-ACP hydro-lyase | 4-methyl-3-hydroxy-hexanoyl-ACP => H2O + 4-methyl-trans-hex-2-enoyl-ACP | cytosol | 4.2.1.0 | - | -
rxn05433_c: 4-methyl-trans-hex-2-enoyl-ACP:NAD+ oxidoreductase (A-specific) | NADH + H+ + 4-methyl-trans-hex-2-enoyl-ACP => NAD + 4-methyl-hexanoyl-ACP | cytosol | 1.3.1.0 | 1598_._276_._peg_._599 | -
rxn05363_c: 4-methyl-hexanoyl-ACP:malonyl-[acyl-carrier-protein] C-acyltransferase (decarboxylating) | Malonyl-acyl-carrierprotein- + 4-methyl-hexanoyl-ACP => CO2 + ACP + 6-methyl-3-oxo-octanoyl-ACP | cytosol | 2.3.1.0 | 1598_._276_._peg_._589 and 1598_._276_._peg_._593 | -
rxn05364_c: 6-methyl-3-oxo-octanoyl-ACP:NADP+ oxidoreductase | NADPH + H+ + 6-methyl-3-oxo-octanoyl-ACP => NADP + 6-methyl-3-hydroxy-octanoyl-ACP | cytosol | 1.1.1.0 | - | -
rxn05365_c: 6-methyl-3-hydroxy-octanoyl-ACP hydro-lyase | 6-methyl-3-hydroxy-octanoyl-ACP => H2O + 6-methyl-trans-oct-2-enoyl-ACP | cytosol | 4.2.1.0 | - | -
rxn05434_c: 6-methyl-trans-oct-2-enoyl-ACP:NAD+ oxidoreductase (A-specific) | NADH + H+ + 6-methyl-trans-oct-2-enoyl-ACP => NAD + 6-methyl-octanoyl-ACP | cytosol | 1.3.1.0 | 1598_._276_._peg_._599 | -
rxn05367_c: 6-methyl-octanoyl-ACP:malonyl-[acyl-carrier-protein] C-acyltransferase (decarboxylating) | Malonyl-acyl-carrierprotein- + 6-methyl-octanoyl-ACP => CO2 + ACP + 8-methyl-3-oxo-decanoyl-ACP | cytosol | 2.3.1.0 | 1598_._276_._peg_._589 and 1598_._276_._peg_._593 | -
rxn05368_c: 8-methyl-3-oxo-decanoyl-ACP:NADP+ oxidoreductase | NADPH + H+ + 8-methyl-3-oxo-decanoyl-ACP => NADP + 8-methyl-3-hydroxy-decanoyl-ACP | cytosol | 1.1.1.0 | - | -
rxn05369_c: 8-methyl-3-hydroxy-decanoyl-ACP hydro-lyase | 8-methyl-3-hydroxy-decanoyl-ACP => H2O + 8-methyl-trans-dec-2-enoyl-ACP | cytosol | 4.2.1.0 | - | -
rxn05435_c: 8-methyl-trans-dec-2-enoyl-ACP:NAD+ oxidoreductase (A-specific) | NADH + H+ + 8-methyl-trans-dec-2-enoyl-ACP => NAD + 8-methyl-decanoyl-ACP | cytosol | 1.3.1.0 | 1598_._276_._peg_._599 | -
rxn05371_c: 8-methyl-decanoyl-ACP:malonyl-[acyl-carrier-protein] C-acyltransferase (decarboxylating) | Malonyl-acyl-carrierprotein- + 8-methyl-decanoyl-ACP => CO2 + ACP + 10-methyl-3-oxo-dodecanoyl-ACP | cytosol | 2.3.1.0 | 1598_._276_._peg_._589 and 1598_._276_._peg_._593 | -
rxn05372_c: 10-methyl-3-oxo-dodecanoyl-ACP:NADP+ oxidoreductase | NADPH + H+ + 10-methyl-3-oxo-dodecanoyl-ACP => NADP + 10-methyl-3-hydroxy-dodecanoyl-ACP | cytosol | 1.1.1.0 | - | -
rxn05373_c: 10-methyl-3-hydroxy-dodecanoyl-ACP hydro-lyase | 10-methyl-3-hydroxy-dodecanoyl-ACP => H2O + 10-methyl-trans-dodec-2-enoyl-ACP | cytosol | 4.2.1.0 | - | -
rxn05436_c: 10-methyl-trans-dodec-2-enoyl-ACP:NAD+ oxidoreductase (A-specific) | NADH + H+ + 10-methyl-trans-dodec-2-enoyl-ACP => NAD + 10-methyl-dodecanoyl-ACP | cytosol | 1.3.1.0 | 1598_._276_._peg_._599 | -
rxn05375_c: 10-methyl-dodecanoyl-ACP:malonyl-[acyl-carrier-protein] C-acyltransferase (decarboxylating) | Malonyl-acyl-carrierprotein- + 10-methyl-dodecanoyl-ACP => CO2 + ACP + 12-methyl-3-oxo-tetra-decanoyl-ACP | cytosol | 2.3.1.0 | 1598_._276_._peg_._589 and 1598_._276_._peg_._593 | -
rxn05376_c: 12-methyl-3-oxo-tetra-decanoyl-ACP:NADP+ oxidoreductase | NADPH + H+ + 12-methyl-3-oxo-tetra-decanoyl-ACP => NADP + 12-methyl-3-hydroxy-tetra-decanoyl-ACP | cytosol | 1.1.1.0 | - | -
rxn05377_c: 12-methyl-3-hydroxy-tetra-decanoyl-ACP hydro-lyase | 12-methyl-3-hydroxy-tetra-decanoyl-ACP => H2O + 12-methyl-trans-tetra-dec-2-enoyl-ACP | cytosol | 4.2.1.0 | - | -
rxn05437_c: 12-methyl-trans-tetra-dec-2-enoyl-ACP:NAD+ oxidoreductase (A-specific) | NADH + H+ + 12-methyl-trans-tetra-dec-2-enoyl-ACP => NAD + 12-methyl-tetra-decanoyl-ACP | cytosol | 1.3.1.0 | 1598_._276_._peg_._599 | -
rxn05379_c: 12-methyl-tetra-decanoyl-ACP:malonyl-[acyl-carrier-protein] C-acyltransferase (decarboxylating) | Malonyl-acyl-carrierprotein- + 12-methyl-tetra-decanoyl-ACP => CO2 + ACP + 14-methyl-3-oxo-hexa-decanoyl-ACP | cytosol | 2.3.1.0 | 1598_._276_._peg_._589 and 1598_._276_._peg_._593 | -
rxn05380_c: 14-methyl-3-oxo-hexa-decanoyl-ACP:NADP+ oxidoreductase | NADPH + H+ + 14-methyl-3-oxo-hexa-decanoyl-ACP => NADP + 14-methyl-3-hydroxy-hexa-decanoyl-ACP | cytosol | 1.1.1.0 | - | -
rxn05381_c: 14-methyl-3-hydroxy-hexa-decanoyl-ACP hydro-lyase | 14-methyl-3-hydroxy-hexa-decanoyl-ACP => H2O + 14-methyl-trans-hexa-dec-2-enoyl-ACP | cytosol | 4.2.1.0 | - | -
rxn05438_c: 14-methyl-trans-hexa-dec-2-enoyl-ACP:NAD+ oxidoreductase (A-specific) | NADH + H+ + 14-methyl-trans-hexa-dec-2-enoyl-ACP => NAD + 14-methyl-hexa-decanoyl-ACP | cytosol | 1.3.1.0 | 1598_._276_._peg_._599 | -
rxn13783_c: DNA replication | => DNA replication | cytosol | - | 1598_._276_._peg_._1261 and 1598_._276_._peg_._1267 and 1598_._276_._peg_._1557 and 1598_._276_._peg_._1558 and 1598_._276_._peg_._1563 and 1598_._276_._peg_._1564 and 1598_._276_._peg_._1566 and 1598_._276_._peg_._2141 and 1598_._276_._peg_._316 and 1598_._276_._peg_._391 and 1598_._276_._peg_._406 and 1598_._276_._peg_._745 and 1598_._276_._peg_._746 and 1598_._276_._peg_._749 and 1598_._276_._peg_._789 and 1598_._276_._peg_._800 and 1598_._276_._peg_._801 and 1598_._276_._peg_._806 and 1598_._276_._peg_._902 | -
rxn03046_c: ATP:guanidinoethyyl-methyl-phosphate phosphotransferase | ATP + Guanidinoethyl methyl phosphate <=> ADP + H+ + N'-Phosphoguanidinoethyl methyl phosphate | cytosol | 2.7.3.7 | 1598_._276_._peg_._1256 | -
rxn02898_c: O-Succinylbenzoyl-CoA 1,4-dihydroxy-2-naphthoate-lyase | Succinylbenzoyl-CoA => CoA + 1-4-Dihydroxy-2-naphthoate | cytosol | 4.1.3.36 | 1598_._276_._peg_._696 | -
rxn00771_c: ATP:D-ribose-5-phosphate 1-phosphotransferase | ATP + H+ + ribose-5-phosphate <=> ADP + Ribose 1,5-bisphosphate | cytosol | 2.7.1.18 | 1598_._276_._peg_._1110 | -
rxn10304_c: isopentadecanoyl-lipoteichoic acid synthesis (n=24), linked, glucose substituted | 24 UDP-glucose + Isopentadecanoyllipoteichoic acid (n=24), linked, unsubstituted <=> 24 UDP + Isopentadecanoyllipoteichoic acid (n=24), linked, glucose substituted | cytosol | 2.4.1.52 | 1598_._276_._peg_._1644 or 1598_._276_._peg_._760 | -
rxn03463_c: rxn03463 | CMP-N-acetylneuraminate + GT1a <=> CMP + H+ + GQ1 | cytosol | 2.4.99.8 | 1598_._276_._peg_._382 | -
rxn00816_c: Lactose galactohydrolase | H2O + LACT <=> D-Glucose + Galactose | cytosol | 3.2.1.108, 3.2.1.23 | 1598_._276_._peg_._1310 or 1598_._276_._peg_._436 or 1598_._276_._peg_._1309 or 1598_._276_._peg_._436 | -
rxn08934_c: Maltodextrin glucosidase (maltopentaose) | H2O + Maltopentaose <=> D-Glucose + Maltotetraose | cytosol | - | 1598_._276_._peg_._1647 | -
rxn08935_c: Maltodextrin glucosidase (maltohexaose) | H2O + Maltohexaose <=> D-Glucose + Maltopentaose | cytosol | - | 1598_._276_._peg_._1647 | -
rxn08933_c: Maltodextrin glucosidase (maltotetraose) | H2O + Maltotetraose <=> D-Glucose + Amylotriose | cytosol | - | 1598_._276_._peg_._1647 | -
rxn00223_c: D-glucose aldose-ketose-isomerase | D-Glucose <=> D-Fructose | cytosol | 5.3.1.5 | 1598_._276_._peg_._1150 or 1598_._276_._peg_._1164 | -
rxn00547_c: ATP:D-fructose 6-phosphotransferase | ATP + D-Fructose <=> ADP + H+ + D-fructose-6-phosphate | cytosol | 2.7.1.1, 2.7.1.4 | 1598_._276_._peg_._672 | -
rxn00557_c: ITP:D-fructose-6-phosphate 1-phosphotransferase | ITP + D-fructose-6-phosphate <=> H+ + IDP + D-fructose-1,6-bisphosphate | cytosol | 2.7.1.11 | 1598_._276_._peg_._2083 or 1598_._276_._peg_._267 | -
rxn00556_c: UTP:D-fructose-6-phosphate 1-phosphotransferase | UTP + D-fructose-6-phosphate <=> UDP + H+ + D-fructose-1,6-bisphosphate | cytosol | 2.7.1.11 | 1598_._276_._peg_._2083 or 1598_._276_._peg_._267 | -